NP_bin_67_pep (JianfengLiu1/Biohydrogen_GEMs_iMeta): Nucleotide Salvage Pathway
Organism: an organism or community that the file does not name
62 reactions and 34 genes.
The model file names no subsystems; reactions are grouped by the subsystem or pathway that their identifiers have in BiGG, VMH, KEGG or MetaCyc, so a group may be only a fragment of its pathway.

reaction | equation | compartment | EC | gene rule | PMID
ADK1: Adenylate kinase | AMP + ATP <-> 2 ADP | cytosol | 2.7.4.3 | NP_bin_67_GM001115 | -
ADK3: Adentylate kinase (GTP) | AMP + GTP <-> ADP + GDP | cytosol | 2.7.4.10, 2.7.4.4 | NP_bin_67_GM001115 | -
ATPHs: ATP amine hydrolysis (spontaneous) | ATP + H2O + H+ -> ITP + Ammonium | cytosol | 3.5.4.17, 3.5.4.18 | none (spontaneous) | -
ADK4: Adentylate kinase (ITP) | AMP + ITP <-> ADP + IDP | cytosol | - | NP_bin_67_GM001115 | -
NTP10: Nucleoside-triphosphatase (ITP) | H2O + ITP -> H+ + IDP + Phosphate | cytosol | 3.6.1.5 | NP_bin_67_GM001053 or NP_bin_67_GM001781 | -
NTPP9: Nucleoside triphosphate pyrophosphorylase (itp) | H2O + ITP -> H+ + IMP + Diphosphate | cytosol | 3.6.1.-, 3.6.1.8, 3.6.1.9 | NP_bin_67_GM000527 or NP_bin_67_GM001630 | -
CSND: Cytosine deaminase | Cytosine + H2O + H+ -> Ammonium + Uracil | cytosol | 3.5.4.1 | NP_bin_67_GM000278 or NP_bin_67_GM001040 | -
DURIPP: Deoxyuridine phosphorylase | Deoxyuridine + Phosphate <-> 2-Deoxy-D-ribose 1-phosphate + Uracil | cytosol | 2.4.2.1, 2.4.2.2, 2.4.2.3, 2.4.2.4 | NP_bin_67_GM000641 or NP_bin_67_GM001488 | -
PUNP2: Purine-nucleoside phosphorylase (Deoxyadenosine) | Deoxyadenosine + Phosphate <-> 2-Deoxy-D-ribose 1-phosphate + Adenine | cytosol | 2.4.2.1 | NP_bin_67_GM000641 | -
PUNP4: Purine-nucleoside phosphorylase (Deoxyguanosine) | Deoxyguanosine + Phosphate <-> 2-Deoxy-D-ribose 1-phosphate + Guanine | cytosol | 2.4.2.1, 2.4.2.4 | NP_bin_67_GM000641 | -
PUNP6: Purine-nucleoside phosphorylase (Deoxyinosine) | Deoxyinosine + Phosphate <-> 2-Deoxy-D-ribose 1-phosphate + Hypoxanthine | cytosol | 2.4.2.1, 2.4.2.4 | NP_bin_67_GM000641 | -
TMDPP: Thymidine phosphorylase | Phosphate + Thymidine <-> 2-Deoxy-D-ribose 1-phosphate + Thymine | cytosol | 2.4.2.2, 2.4.2.4 | NP_bin_67_GM001488 | -
HXPRT: Hypoxanthine phosphoribosyltransferase (Hypoxanthine) | Hypoxanthine + 5-Phospho-alpha-D-ribose 1-diphosphate -> IMP + Diphosphate | cytosol | 2.4.2.8 | NP_bin_67_GM001178 or NP_bin_67_GM001784 | -
PUNP5: Purine-nucleoside phosphorylase (Inosine) | Inosine + Phosphate <-> Hypoxanthine + Alpha-D-Ribose 1-phosphate | cytosol | 2.4.2.1, 2.4.2.15 | NP_bin_67_GM000641 | -
PUNP1: Purine-nucleoside phosphorylase (Adenosine) | Adenosine + Phosphate <-> Adenine + Alpha-D-Ribose 1-phosphate | cytosol | 2.4.2.1 | NP_bin_67_GM000060 or NP_bin_67_GM000641 | -
ADPT: Adenine phosphoribosyltransferase | Adenine + 5-Phospho-alpha-D-ribose 1-diphosphate -> AMP + Diphosphate | cytosol | 2.4.2.7, 2.4.2.8 | NP_bin_67_GM000003 or NP_bin_67_GM001784 | -
PUNP3: Purine-nucleoside phosphorylase (Guanosine) | Guanosine + Phosphate <-> Guanine + Alpha-D-Ribose 1-phosphate | cytosol | 2.4.2.1, 2.4.2.15 | NP_bin_67_GM000641 | -
GUAPRT: Guanine phosphoribosyltransferase | Guanine + 5-Phospho-alpha-D-ribose 1-diphosphate -> GMP + Diphosphate | cytosol | 2.4.2.22, 2.4.2.7, 2.4.2.8 | NP_bin_67_GM000003 or NP_bin_67_GM001178 or NP_bin_67_GM001784 | -
NTD9: 5'-nucleotidase (GMP) | GMP + H2O -> Guanosine + Phosphate | cytosol | 3.1.3.5 | NP_bin_67_GM001365 | -
PUNP7: Purine-nucleoside phosphorylase (Xanthosine) | Phosphate + Xanthosine <-> Alpha-D-Ribose 1-phosphate + Xanthine | cytosol | 2.4.2.-, 2.4.2.1 | NP_bin_67_GM000641 | -
PYNP2r: Pyrimidine-nucleoside phosphorylase (uracil) | Phosphate + Uridine <-> Alpha-D-Ribose 1-phosphate + Uracil | cytosol | 2.4.2.2, 2.4.2.3 | NP_bin_67_GM001488 | -
UPPRT: Uracil phosphoribosyltransferase | 5-Phospho-alpha-D-ribose 1-diphosphate + Uracil -> Diphosphate + UMP | cytosol | 2.4.2.9 | NP_bin_67_GM000962 or NP_bin_67_GM001519 | -
UMPK: UMP kinase | ATP + UMP <-> ADP + UDP | cytosol | 2.7.4.14, 2.7.4.22, 2.7.4.4 | NP_bin_67_GM001665 | -
XPPT: Xanthine phosphoribosyltransferase | 5-Phospho-alpha-D-ribose 1-diphosphate + Xanthine -> Diphosphate + Xanthosine 5'-phosphate | cytosol | 2.4.2.22, 2.4.2.8 | NP_bin_67_GM001784 | -
NTD10: 5'-nucleotidase (XMP) | H2O + Xanthosine 5'-phosphate -> Phosphate + Xanthosine | cytosol | 3.1.3.5 | NP_bin_67_GM001365 | -
CYTD: Cytidine deaminase | Cytidine + H2O + H+ -> Ammonium + Uridine | cytosol | 3.5.4.5 | NP_bin_67_GM000420 | -
CYTK1: Cytidylate kinase (CMP) | ATP + CMP <-> ADP + CDP | cytosol | 2.7.4.14, 2.7.4.25 | NP_bin_67_GM001665 | -
RNDR3: Ribonucleoside-diphosphate reductase (CDP) | CDP + Reduced thioredoxin -> DCDP + H2O + Oxidized thioredoxin | cytosol | 1.17.4.1 | NP_bin_67_GM000355 | -
CYTK2: Cytidylate kinase (dCMP) | ATP + DCMP <-> ADP + DCDP | cytosol | 2.7.4.13, 2.7.4.14, 2.7.4.25 | NP_bin_67_GM001665 | -
DGUNC: Diguanylate cyclase | 2 GTP -> Cyclic diguanosine monophosphate + 2 Diphosphate | cytosol | - | NP_bin_67_GM000523 or NP_bin_67_GM000965 or NP_bin_67_GM001086 or NP_bin_67_GM001697 | -
DURIK1: Deoxyuridine kinase (ATP:Deoxyuridine) | ATP + Deoxyuridine -> ADP + DUMP + H+ | cytosol | 2.7.1.145, 2.7.1.21 | - | -
TMDS: Thymidylate synthase | DUMP + 5,10-Methylenetetrahydrofolate -> 7,8-Dihydrofolate + DTMP | cytosol | 2.1.1.45 | NP_bin_67_GM001017 | -
DTMPK: DTMP kinase | ATP + DTMP <-> ADP + DTDP | cytosol | 2.7.4.12, 2.7.4.13, 2.7.4.9 | NP_bin_67_GM000503 | -
GTPHs: GTP amine hydrolysis (spontaneous) | GTP + H2O + H+ -> Ammonium + XTP | cytosol | - | none (spontaneous) | -
NTPP11: Nucleoside triphosphate pyrophosphorylase (xtp) | H2O + XTP -> H+ + Diphosphate + Xanthosine 5'-phosphate | cytosol | 3.6.1.-, 3.6.1.66 | NP_bin_67_GM001630 | -
GUACYC: Guanylate cyclase | GTP -> 3',5'-Cyclic GMP + Diphosphate | cytosol | 4.6.1.1, 4.6.1.2 | NP_bin_67_GM000523 | -
PDE4: 3',5'-cyclic-nucleotide phosphodiesterase | 3',5'-Cyclic GMP + H2O -> GMP + H+ | cytosol | 3.1.4.17, 3.1.4.35 | NP_bin_67_GM000525 | -
LDGUNPD: Linear diguanylate phosphodiesterase | 5-Phosphoguanylyl(3->5)guanosine + H2O -> 2 GMP + H+ | cytosol | - | - | -
NNATr: Nicotinate-nucleotide adenylyltransferase | ATP + H+ + Nicotinate D-ribonucleotide <-> Deamino-NAD+ + Diphosphate | cytosol | 2.7.7.1, 2.7.7.18 | NP_bin_67_GM001400 | -
NTD7: 5'-nucleotidase (AMP) | AMP + H2O -> Adenosine + Phosphate | cytosol | 3.1.3.5 | NP_bin_67_GM001365 | -
ADA: Adenosine deaminase | Adenosine + H2O + H+ -> Inosine + Ammonium | cytosol | 3.5.4.4 | NP_bin_67_GM000278 or NP_bin_67_GM001040 | -
ADNK1: Adenosine kinase | Adenosine + ATP -> ADP + AMP + H+ | cytosol | 2.7.1.20, 2.7.1.74 | NP_bin_67_GM001115 | -
NTP3: Nucleoside-triphosphatase (GTP) | GTP + H2O -> GDP + H+ + Phosphate | cytosol | 3.6.1.15, 3.6.1.5, 3.6.5.1, 3.6.5.2, 3.6.5.3, 3.6.5.4, 3.6.5.5, 3.6.5.6 | NP_bin_67_GM000704 or NP_bin_67_GM001053 or NP_bin_67_GM001247 or NP_bin_67_GM001781 or (NP_bin_67_GM000417 and NP_bin_67_GM001246 and NP_bin_67_GM001247) | -
NTP5: Nucleoside-triphosphatase (CTP) | CTP + H2O -> CDP + H+ + Phosphate | cytosol | 3.6.1.15, 3.6.1.5 | NP_bin_67_GM001053 or NP_bin_67_GM001630 or NP_bin_67_GM001781 | -
NTPP1: Nucleoside triphosphate pyrophosphorylase (dgtp) | DGTP + H2O -> DGMP + H+ + Diphosphate | cytosol | 3.6.1.-, 3.6.1.19, 3.6.1.9 | NP_bin_67_GM000527 | -
NTD8: 5'-nucleotidase (dGMP) | DGMP + H2O -> Deoxyguanosine + Phosphate | cytosol | 3.1.3.5, 3.1.3.89 | NP_bin_67_GM001365 | -
NTPP2: Nucleoside triphosphate pyrophosphorylase (gtp) | GTP + H2O -> GMP + H+ + Diphosphate | cytosol | 3.6.1.-, 3.6.1.8, 3.6.1.9 | NP_bin_67_GM000527 | -
NTPP4: Nucleoside triphosphate pyrophosphorylase (ctp) | CTP + H2O -> CMP + H+ + Diphosphate | cytosol | 3.6.1.65, 3.6.1.8, 3.6.1.9 | NP_bin_67_GM000527 | -
NTPP5: Nucleoside triphosphate pyrophosphorylase (datp) | DATP + H2O -> DAMP + H+ + Diphosphate | cytosol | 3.6.1.19, 3.6.1.9 | NP_bin_67_GM000527 | -
DADK: Deoxyadenylate kinase | ATP + DAMP <-> ADP + DADP | cytosol | 2.7.4.11, 2.7.4.13, 2.7.4.3 | NP_bin_67_GM001115 | -
NTD6: 5'-nucleotidase (dAMP) | DAMP + H2O -> Deoxyadenosine + Phosphate | cytosol | 3.1.3.5, 3.1.3.89 | NP_bin_67_GM001365 | -
DADA: Deoxyadenosine deaminase | Deoxyadenosine + H2O + H+ -> Deoxyinosine + Ammonium | cytosol | 3.5.4.4 | NP_bin_67_GM001040 | -
NTPP6: Nucleoside triphosphate pyrophosphorylase (atp) | ATP + H2O -> AMP + H+ + Diphosphate | cytosol | 3.6.1.8, 3.6.1.9 | NP_bin_67_GM000527 | -
NTPP7: Nucleoside triphosphate pyrophosphorylase (dttp) | DTTP + H2O -> DTMP + H+ + Diphosphate | cytosol | 3.6.1.19, 3.6.1.9 | NP_bin_67_GM000527 or NP_bin_67_GM001129 | -
PYK2: Pyruvate kinase(2) | H+ + Phosphoenolpyruvate + UDP -> Pyruvate + UTP | cytosol | 2.7.1.40 | - | -
NTPP8: Nucleoside triphosphate pyrophosphorylase (utp) | H2O + UTP -> H+ + Diphosphate + UMP | cytosol | 3.6.1.8, 3.6.1.9 | NP_bin_67_GM000527 or NP_bin_67_GM001129 | -
RNDR1: Ribonucleoside-diphosphate reductase (ADP) | ADP + Reduced thioredoxin -> DADP + H2O + Oxidized thioredoxin | cytosol | 1.17.4.1 | NP_bin_67_GM000355 | -
RNDR2: Ribonucleoside-diphosphate reductase (GDP) | GDP + Reduced thioredoxin -> DGDP + H2O + Oxidized thioredoxin | cytosol | 1.17.4.1 | NP_bin_67_GM000355 | -
RNTR3: Ribonucleoside triphosphate reductase  CTP | CTP + Reduced thioredoxin -> DCTP + H2O + Oxidized thioredoxin | cytosol | 1.17.4.2 | - | -
DCTPD: DCTP deaminase | DCTP + H2O + H+ -> DUTP + Ammonium | cytosol | 3.5.4.13 | NP_bin_67_GM001518 | -
DUTPDP: DUTP diphosphatase | DUTP + H2O -> DUMP + H+ + Diphosphate | cytosol | 3.6.1.-, 3.6.1.23, 3.6.1.9 | NP_bin_67_GM000626 | -
NTPP3: Nucleoside triphosphate pyrophosphorylase (dctp) | DCTP + H2O -> DCMP + H+ + Diphosphate | cytosol | 3.6.1.12, 3.6.1.65, 3.6.1.9 | NP_bin_67_GM000527 | -